iAB_RBC_283 (z-haiman/iRBC_GEM): C4 photosynthetic carbon assimilation cycle, NAD-ME type
Organism: an organism or community that the file does not name
1 reaction.
The model file names no subsystems; reactions are grouped by the subsystem or pathway that their identifiers have in BiGG, VMH, KEGG or MetaCyc, so a group may be only a fragment of its pathway.

Boundary reactions, extracellular space, leaves the system: L-Alanine.